A KEGG organism pathway
Organism: Yersinia aldovae (Prokaryotes > Bacteria > Enterobacteria > Yersinia)
Genes are placed on KEGG's reference pathway by orthology. The organism may not use every step.

Reaction sequence 1:
1. ADP => dADP. dADP + Thioredoxin disulfide + H2O <=> Thioredoxin + ADP (R02017, EC 1.17.4.1). Catalysed by ribonucleoside-diphosphate reductase alpha chain: AT01_1146, AT01_3416; ribonucleoside-diphosphate reductase beta chain: nrdB (AT01_1147), AT01_3415.
2. dADP <=> dATP. ATP + dADP <=> ADP + dATP (R01137, EC 2.7.4.6). Catalysed by nucleoside-diphosphate kinase: ndk (AT01_3541).
3. New starting compound: GDP => dGDP. dGDP + Thioredoxin disulfide + H2O <=> GDP + Thioredoxin (R02019, EC 1.17.4.1). Catalysed by ribonucleoside-diphosphate reductase alpha chain: AT01_1146, AT01_3416; ribonucleoside-diphosphate reductase beta chain: nrdB, AT01_3415.
4. dGDP <=> dGTP. ATP + dGDP <=> ADP + dGTP (R01857, EC 2.7.4.6). Catalysed by nucleoside-diphosphate kinase: ndk.
5. New starting compound: CDP => dCDP. dCDP + Thioredoxin disulfide + H2O <=> Thioredoxin + CDP (R02024, EC 1.17.4.1). Catalysed by ribonucleoside-diphosphate reductase alpha chain: AT01_1146, AT01_3416; ribonucleoside-diphosphate reductase beta chain: nrdB, AT01_3415.
6. dCDP <=> dCTP. ATP + dCDP <=> ADP + dCTP (R02326, EC 2.7.4.6). Catalysed by nucleoside-diphosphate kinase: ndk.
7. New starting compound: UDP <=> dUDP. dUDP + Thioredoxin disulfide + H2O <=> Thioredoxin + UDP (R02018, EC 1.17.4.1). Catalysed by ribonucleoside-diphosphate reductase alpha chain: AT01_1146, AT01_3416; ribonucleoside-diphosphate reductase beta chain: nrdB, AT01_3415.
8. dUDP <=> dUTP. ATP + dUDP <=> ADP + dUTP (R02331, EC 2.7.4.6). Catalysed by nucleoside-diphosphate kinase: ndk.

Reaction sequence 2:
1. UDP <=> dUDP. Reaction R02018 (AT01_1146, AT01_3416, nrdB, AT01_3415), as in step 7 of reaction sequence 1.
2. dUDP <=> dUTP. Reaction R02331 (ndk), as in step 8 of reaction sequence 1.
3. dUTP => dUMP. dUTP + H2O <=> dUMP + Diphosphate (R02100, EC 3.6.1.23). Catalysed by dUTP diphosphatase: dut (AT01_2419).
4. dUMP => dTMP. dUMP + 5,10-Methylenetetrahydrofolate <=> Dihydrofolate + dTMP (R02101, EC 2.1.1.45). Catalysed by thymidylate synthase: thyA (AT01_1641).
5. dTMP => dTDP. ATP + dTMP <=> ADP + dTDP (R02094, EC 2.7.4.9). Catalysed by dTMP kinase: tmk (AT01_881).
6. dTDP <=> dTTP. ATP + dTDP <=> ADP + dTTP (R02093, EC 2.7.4.6). Catalysed by nucleoside-diphosphate kinase: ndk.

Reaction sequence 3:
1. IMP => Xanthosine 5'-phosphate. IMP + NAD+ + H2O <=> Xanthosine 5'-phosphate + NADH + H+ (R01130, EC 1.1.1.205). Catalysed by IMP dehydrogenase: guaB (AT01_3553).
2. Xanthosine 5'-phosphate => GMP. ATP + Xanthosine 5'-phosphate + Ammonia <=> AMP + Diphosphate + GMP (R01230, EC 6.3.5.2). Catalysed by GMP synthase (glutamine-hydrolysing): guaA (AT01_3554). Alternatively: ATP + Xanthosine 5'-phosphate + L-Glutamine + H2O <=> AMP + Diphosphate + GMP + L-Glutamate (R01231, EC 6.3.5.2). Catalysed by GMP synthase (glutamine-hydrolysing): guaA.
3. GMP <=> GDP. ATP + GMP <=> ADP + GDP (R00332, EC 2.7.4.8). Catalysed by guanylate kinase: gmk (AT01_2430).
4. GDP <=> GTP. ATP + GDP <=> ADP + GTP (R00330, EC 2.7.4.6). Catalysed by nucleoside-diphosphate kinase: ndk.

Reaction sequence 4:
1. UMP <=> UDP. ATP + UMP <=> ADP + UDP (R00158, EC 2.7.4.22). Catalysed by uridylate kinase: pyrH (AT01_1595).
2. UDP <=> UTP. ATP + UDP <=> ADP + UTP (R00156, EC 2.7.4.6). Catalysed by nucleoside-diphosphate kinase: ndk.
3. UTP => CTP. ATP + UTP + Ammonia <=> ADP + Orthophosphate + CTP (R00571, EC 6.3.4.2). Catalysed by CTP synthase: pyrG (AT01_3274). Alternatively: ATP + UTP + L-Glutamine + H2O <=> ADP + Orthophosphate + CTP + L-Glutamate (R00573, EC 6.3.4.2). Catalysed by CTP synthase: pyrG.
4. CTP <=> CDP. ATP + CDP <=> ADP + CTP (R00570, EC 2.7.4.6). Catalysed by nucleoside-diphosphate kinase: ndk.

Reaction sequence 5:
1. IMP => N6-(1,2-Dicarboxyethyl)-AMP. GTP + IMP + L-Aspartate <=> GDP + Orthophosphate + N6-(1,2-Dicarboxyethyl)-AMP (R01135, EC 6.3.4.4). Catalysed by adenylosuccinate synthase: purA (AT01_2919).
2. N6-(1,2-Dicarboxyethyl)-AMP => AMP. N6-(1,2-Dicarboxyethyl)-AMP <=> Fumarate + AMP (R01083, EC 4.3.2.2). Catalysed by adenylosuccinate lyase: purB (AT01_858).
3. AMP <=> ADP. ATP + AMP <=> 2 ADP (R00127, EC 2.7.4.3). Catalysed by adenylate kinase: adk (AT01_1407).
4. ADP <=> ATP. ATP + NDP <=> ADP + Nucleoside triphosphate (R00331, EC 2.7.4.6). Catalysed by nucleoside-diphosphate kinase: ndk.

Reaction sequence 6 (genes listed for only part of it):
1. AMP => IMP. Reaction R00181. No gene is listed for this step.
2. IMP => Inosine. IMP + H2O <=> Inosine + Orthophosphate (R01126, EC 3.1.3.5, 3.1.3.-). Catalysed by 5'-nucleotidase: AT01_3763; 5'/3'-nucleotidase: surE (AT01_3298); 5'-nucleotidase / UDP-sugar diphosphatase: ushA (AT01_1394); GMP/IMP 5'-nucleotidase: AT01_2691.
3. From the substrate of step 1: AMP => Adenosine. AMP + H2O <=> Adenosine + Orthophosphate (R00183, EC 3.1.3.5). Catalysed by 5'-nucleotidase: AT01_3763; 5'/3'-nucleotidase: surE; 5'-nucleotidase / UDP-sugar diphosphatase: ushA.
4. Adenosine => Inosine. Adenosine + H2O <=> Inosine + Ammonia (R01560, EC 3.5.4.4). Catalysed by adenosine deaminase: add (AT01_445); purine-nucleoside/S-methyl-5'-thioadenosine phosphorylase / adenosine deaminase: AT01_3376.
5. Inosine <=> Hypoxanthine. Inosine + Orthophosphate <=> Hypoxanthine + alpha-D-Ribose 1-phosphate (R01863, EC 2.4.2.1). Catalysed by purine-nucleoside phosphorylase: deoD (AT01_3095); purine-nucleoside/S-methyl-5'-thioadenosine phosphorylase / adenosine deaminase: AT01_3376; purine/pyrimidine-nucleoside phosphorylase: AT01_1502.
6. Hypoxanthine => Xanthine. Reaction R01768 or R01769. No gene is listed for this step.
7. Xanthine => Urate. Reaction R02103 or R02107. No gene is listed for this step.

Reaction sequence 7 (genes listed for only part of it):
1. GMP => Guanosine. GMP + H2O <=> Guanosine + Orthophosphate (R01227, EC 3.1.3.5, 3.1.3.-). Catalysed by 5'-nucleotidase: AT01_3763; 5'/3'-nucleotidase: surE; 5'-nucleotidase / UDP-sugar diphosphatase: ushA; GMP/IMP 5'-nucleotidase: AT01_2691.
2. Guanosine <=> Guanine. Guanosine + Orthophosphate <=> Guanine + alpha-D-Ribose 1-phosphate (R02147, EC 2.4.2.1). Catalysed by purine-nucleoside phosphorylase: deoD; purine-nucleoside/S-methyl-5'-thioadenosine phosphorylase / adenosine deaminase: AT01_3376; purine/pyrimidine-nucleoside phosphorylase: AT01_1502.
3. Guanine => Xanthine. Reaction R01676. No gene is listed for this step.
4. Xanthine => Urate. Reaction R02103 or R02107. No gene is listed for this step.

Further reactions:
* AMP => Adenine. AMP + H2O <=> Adenine + D-Ribose 5-phosphate (R00182, EC 3.2.2.4). Catalysed by AMP nucleosidase: amn (AT01_409); pyrimidine/purine-5'-nucleotide nucleosidase: AT01_1611.
* Adenine <=> AMP. AMP + Diphosphate <=> Adenine + 5-Phospho-alpha-D-ribose 1-diphosphate (R00190, EC 2.4.2.7). Catalysed by adenine phosphoribosyltransferase: apt (AT01_1419).
* Hypoxanthine => IMP. IMP + Diphosphate <=> Hypoxanthine + 5-Phospho-alpha-D-ribose 1-diphosphate (R01132, EC 2.4.2.8). Catalysed by hypoxanthine phosphoribosyltransferase: hpt (AT01_3239).
* GMP => IMP. IMP + Ammonia + NADP+ <=> GMP + NADPH + H+ (R01134, EC 1.7.1.7). Catalysed by GMP reductase: guaC (AT01_3213).
* dGTP => Deoxyguanosine. dGTP + H2O <=> Deoxyguanosine + Triphosphate (R01856, EC 3.1.5.1). Catalysed by dGTPase: dgt (AT01_3266).
* dGMP => Deoxyguanosine. dGMP + H2O <=> Deoxyguanosine + Orthophosphate (R01968, EC 3.1.3.5, 3.1.3.89). Catalysed by 5'-nucleotidase: AT01_3763; 5'/3'-nucleotidase: surE; 5'-nucleotidase: AT01_152; 5'-deoxynucleotidase: AT01_1187; 5'-nucleotidase / UDP-sugar diphosphatase: ushA.
* Deoxyguanosine <=> Guanine. Deoxyguanosine + Orthophosphate <=> Guanine + 2-Deoxy-D-ribose 1-phosphate (R01969, EC 2.4.2.1). Catalysed by purine-nucleoside phosphorylase: deoD.
* Guanine => GMP. GMP + Diphosphate <=> Guanine + 5-Phospho-alpha-D-ribose 1-diphosphate (R01229, EC 2.4.2.22, 2.4.2.8). Catalysed by hypoxanthine phosphoribosyltransferase: hpt; xanthine phosphoribosyltransferase: gpt (AT01_1518).
* dGMP <=> dGDP. ATP + dGMP <=> ADP + dGDP (R02090, EC 2.7.4.8). Catalysed by guanylate kinase: gmk.
* CMP => Cytosine. CMP + H2O <=> Cytosine + D-Ribose 5-phosphate (R00510, EC 3.2.2.10). Catalysed by pyrimidine/purine-5'-nucleotide nucleosidase: AT01_1611.
* Cytosine => Uracil. Cytosine + H2O <=> Uracil + Ammonia (R00974, EC 3.5.4.1). Catalysed by cytosine/creatinine deaminase: codA (AT01_2711).
* Uracil => UMP. UMP + Diphosphate <=> Uracil + 5-Phospho-alpha-D-ribose 1-diphosphate (R00966, EC 2.4.2.9). Catalysed by uracil phosphoribosyltransferase: upp (AT01_3596).
* UMP => Uridine. UMP + H2O <=> Uridine + Orthophosphate (R00963, EC 3.1.3.5, 3.1.3.-). Catalysed by 5'-nucleotidase: AT01_3763; 5'/3'-nucleotidase: surE; pyrimidine 5'-nucleotidase: AT01_400; 5'-nucleotidase / UDP-sugar diphosphatase: ushA.
* Uridine => UMP. ATP + Uridine <=> ADP + UMP (R00964, EC 2.7.1.48). Catalysed by uridine kinase: udk (AT01_3966).
* UMP => Uracil. UMP + H2O <=> Uracil + D-Ribose 5-phosphate (R12955, EC 3.2.2.10). Catalysed by pyrimidine/purine-5'-nucleotide nucleosidase: AT01_1611.
* Uridine => UMP. GTP + Uridine <=> GDP + UMP (R00968, EC 2.7.1.48). Catalysed by uridine kinase: udk.
* Uridine <=> Uracil. Uridine + Orthophosphate <=> Uracil + alpha-D-Ribose 1-phosphate (R01876, EC 2.4.2.2, 2.4.2.3). Catalysed by uridine phosphorylase: udp (AT01_2219); purine/pyrimidine-nucleoside phosphorylase: AT01_1502.
* CMP => Cytidine. CMP + H2O <=> Cytidine + Orthophosphate (R00511, EC 3.1.3.5, 3.1.3.-). Catalysed by 5'-nucleotidase: AT01_3763; 5'/3'-nucleotidase: surE; pyrimidine 5'-nucleotidase: AT01_400; 5'-nucleotidase / UDP-sugar diphosphatase: ushA.
* Cytidine => CMP. ATP + Cytidine <=> ADP + CMP (R00513, EC 2.7.1.48). Catalysed by uridine kinase: udk.
* CMP <=> CDP. ATP + CMP <=> ADP + CDP (R00512, EC 2.7.4.25). Catalysed by CMP/dCMP kinase: cmk (AT01_973).
* Cytidine => CMP. GTP + Cytidine <=> GDP + CMP (R00517, EC 2.7.1.48). Catalysed by uridine kinase: udk.
* Cytidine => Uridine. Cytidine + H2O <=> Uridine + Ammonia (R01878, EC 3.5.4.5). Catalysed by cytidine deaminase: cdd (AT01_3957).
* Cytidine <=> Cytosine. Cytidine + Orthophosphate <=> Cytosine + alpha-D-Ribose 1-phosphate (R02296, EC 2.4.2.2). Catalysed by purine/pyrimidine-nucleoside phosphorylase: AT01_1502.
* dCTP => dCMP. dCTP + H2O <=> dCMP + Diphosphate (R01668, EC 3.6.1.65). Catalysed by (d)CTP diphosphatase: nudG (AT01_535).
* dUMP => dUDP. ATP + dUMP <=> ADP + dUDP (R02098, EC 2.7.4.9). Catalysed by dTMP kinase: tmk.
* dUMP => Deoxyuridine. dUMP + H2O <=> Deoxyuridine + Orthophosphate (R02102, EC 3.1.3.5, 3.1.3.89, 3.1.3.-). Catalysed by 5'-nucleotidase: AT01_3763; 5'/3'-nucleotidase: surE; 5'-nucleotidase: AT01_152; 5'-deoxynucleotidase: AT01_1187; pyrimidine 5'-nucleotidase: AT01_400; 5'-nucleotidase / UDP-sugar diphosphatase: ushA.
* Deoxyuridine => dUMP. ATP + Deoxyuridine <=> ADP + dUMP (R02099, EC 2.7.1.21). Catalysed by thymidine kinase: AT01_523.
* dCMP => Deoxycytidine. dCMP + H2O <=> Deoxycytidine + Orthophosphate (R01664, EC 3.1.3.5, 3.1.3.89, 3.1.3.-). Catalysed by 5'-nucleotidase: AT01_3763; 5'/3'-nucleotidase: surE; 5'-nucleotidase: AT01_152; 5'-deoxynucleotidase: AT01_1187; pyrimidine 5'-nucleotidase: AT01_400; 5'-nucleotidase / UDP-sugar diphosphatase: ushA.
* dCMP <=> dCDP. ATP + dCMP <=> ADP + dCDP (R01665, EC 2.7.4.25). Catalysed by CMP/dCMP kinase: cmk.
* Deoxycytidine => Deoxyuridine. Deoxycytidine + H2O <=> Deoxyuridine + Ammonia (R02485, EC 3.5.4.5). Catalysed by cytidine deaminase: cdd.
* dCTP => dUTP. dCTP + H2O <=> dUTP + Ammonia (R02325, EC 3.5.4.13). Catalysed by dCTP deaminase: dcd (AT01_3967).
* dTMP => Thymidine. dTMP + H2O <=> Thymidine + Orthophosphate (R01569, EC 3.1.3.5, 3.1.3.89, 3.1.3.-). Catalysed by 5'-nucleotidase: AT01_3763; 5'/3'-nucleotidase: surE; 5'-nucleotidase: AT01_152; 5'-deoxynucleotidase: AT01_1187; pyrimidine 5'-nucleotidase: AT01_400; 5'-nucleotidase / UDP-sugar diphosphatase: ushA.
* Thymidine => dTMP. ATP + Thymidine <=> ADP + dTMP (R01567, EC 2.7.1.21). Catalysed by thymidine kinase: AT01_523.
* dTMP => Thymine. dTMP + H2O <=> Thymine + 2-Deoxy-D-ribose 1-phosphate (R12956, EC 3.2.2.10). Catalysed by pyrimidine/purine-5'-nucleotide nucleosidase: AT01_1611.
* Thymidine <=> Thymine. Thymidine + Orthophosphate <=> Thymine + 2-Deoxy-D-ribose 1-phosphate (R01570, EC 2.4.2.2, 2.4.2.4). Catalysed by thymidine phosphorylase: deoA (AT01_3093); purine/pyrimidine-nucleoside phosphorylase: AT01_1502.
* dTTP => dTMP. dTTP + H2O <=> dTMP + Diphosphate (R11323, EC 3.6.1.9, 3.6.1.-). Catalysed by nucleoside triphosphate diphosphatase: AT01_3273; nucleoside triphosphate pyrophosphatase: maf (AT01_2083).
* Inosine <=> IMP. ATP + Inosine <=> ADP + IMP (R01131, EC 2.7.1.73). Catalysed by inosine kinase: gsk (AT01_1397).
* Adenosine <=> Adenine. Adenosine + Orthophosphate <=> Adenine + alpha-D-Ribose 1-phosphate (R01561, EC 2.4.2.1). Catalysed by purine-nucleoside phosphorylase: deoD; purine-nucleoside/S-methyl-5'-thioadenosine phosphorylase / adenosine deaminase: AT01_3376; purine/pyrimidine-nucleoside phosphorylase: AT01_1502.
* Xanthine => Xanthosine 5'-phosphate. Xanthosine 5'-phosphate + Diphosphate <=> Xanthine + 5-Phospho-alpha-D-ribose 1-diphosphate (R02142, EC 2.4.2.22, 2.4.2.8). Catalysed by hypoxanthine phosphoribosyltransferase: hpt; xanthine phosphoribosyltransferase: gpt.
* Xanthosine 5'-phosphate => Xanthosine. Xanthosine 5'-phosphate + H2O <=> Xanthosine + Orthophosphate (R02719, EC 3.1.3.5). Catalysed by 5'-nucleotidase: AT01_3763; 5'/3'-nucleotidase: surE; 5'-nucleotidase / UDP-sugar diphosphatase: ushA.
* Xanthosine <=> Xanthine. Xanthosine + Orthophosphate <=> Xanthine + alpha-D-Ribose 1-phosphate (R02297, EC 2.4.2.1). Catalysed by purine-nucleoside phosphorylase: deoD; purine/pyrimidine-nucleoside phosphorylase: AT01_1502.
* ATP => AMP. ATP + H2O <=> AMP + Diphosphate (R00087, EC 3.6.1.9). Catalysed by nucleoside triphosphate diphosphatase: AT01_3273.
* ATP => dATP. ATP + Formate <=> dATP + CO2 + H2O (R11634, EC 1.1.98.6). Catalysed by ribonucleoside-triphosphate reductase (formate): nrdD (AT01_3000).
* GTP => GMP. GTP + H2O <=> GMP + Diphosphate (R00426, EC 3.6.1.9). Catalysed by nucleoside triphosphate diphosphatase: AT01_3273.
* GTP => dGTP. GTP + Formate <=> dGTP + CO2 + H2O (R11633, EC 1.1.98.6). Catalysed by ribonucleoside-triphosphate reductase (formate): nrdD.
* UTP => UMP. UTP + H2O <=> UMP + Diphosphate (R00662, EC 3.6.1.9, 3.6.1.-). Catalysed by nucleoside triphosphate diphosphatase: AT01_3273; nucleoside triphosphate pyrophosphatase: maf; UTP pyrophosphatase: AT01_1980.
* UTP => dUTP. UTP + Formate <=> dUTP + CO2 + H2O (R11635, EC 1.1.98.6). Catalysed by ribonucleoside-triphosphate reductase (formate): nrdD.
* CTP => CMP. CTP + H2O <=> CMP + Diphosphate (R00515, EC 3.6.1.65, 3.6.1.9, 3.6.1.-). Catalysed by nucleoside triphosphate diphosphatase: AT01_3273; nucleoside triphosphate pyrophosphatase: maf; (d)CTP diphosphatase: nudG.
* CTP => dCTP. CTP + Formate <=> dCTP + CO2 + H2O (R11636, EC 1.1.98.6). Catalysed by ribonucleoside-triphosphate reductase (formate): nrdD.
* Guanosine <=> GMP. ATP + Guanosine <=> ADP + GMP (R01228, EC 2.7.1.73). Catalysed by inosine kinase: gsk.
* XTP => Xanthosine 5'-phosphate. XTP + H2O <=> Xanthosine 5'-phosphate + Diphosphate (R02720, EC 3.6.1.66). Catalysed by XTP/dITP diphosphohydrolase: rdgB (AT01_1758).
* dIDP <=> dITP. ATP + dIDP <=> ADP + dITP (R03530, EC 2.7.4.6). Catalysed by nucleoside-diphosphate kinase: ndk.
* dITP => 2'-Deoxyinosine 5'-phosphate. dITP + H2O <=> 2'-Deoxyinosine 5'-phosphate + Diphosphate (R03531, EC 3.6.1.66). Catalysed by XTP/dITP diphosphohydrolase: rdgB.
* 2'-Deoxyinosine 5'-phosphate => Deoxyinosine. 2'-Deoxyinosine 5'-phosphate + H2O <=> Deoxyinosine + Orthophosphate (R12958, EC 3.1.3.5, 3.1.3.89). Catalysed by 5'-nucleotidase: AT01_3763; 5'/3'-nucleotidase: surE; 5'-nucleotidase: AT01_152; 5'-deoxynucleotidase: AT01_1187; 5'-nucleotidase / UDP-sugar diphosphatase: ushA.
* Deoxyinosine <=> Hypoxanthine. Deoxyinosine + Orthophosphate <=> Hypoxanthine + 2-Deoxy-D-ribose 1-phosphate (R02748, EC 2.4.2.1). Catalysed by purine-nucleoside phosphorylase: deoD.
* XTP => XDP. XTP + H2O <=> XDP + Orthophosphate (R12589, EC 3.6.1.73). Catalysed by inosine/xanthosine triphosphatase: AT01_3112.
* ITP => IDP. ITP + H2O <=> IDP + Orthophosphate (R00719, EC 3.6.1.73). Catalysed by inosine/xanthosine triphosphatase: AT01_3112.
* IDP <=> ITP. ATP + IDP <=> ADP + ITP (R00722, EC 2.7.4.6). Catalysed by nucleoside-diphosphate kinase: ndk.
* dAMP <=> dADP. ATP + dAMP <=> ADP + dADP (R01547, EC 2.7.4.3). Catalysed by adenylate kinase: adk.
* dAMP => Deoxyadenosine. dAMP + H2O <=> Deoxyadenosine + Orthophosphate (R02088, EC 3.1.3.5, 3.1.3.89). Catalysed by 5'-nucleotidase: AT01_3763; 5'/3'-nucleotidase: surE; 5'-nucleotidase: AT01_152; 5'-deoxynucleotidase: AT01_1187; 5'-nucleotidase / UDP-sugar diphosphatase: ushA.
* Deoxyadenosine => Deoxyinosine. Deoxyadenosine + H2O <=> Deoxyinosine + Ammonia (R02556, EC 3.5.4.4). Catalysed by adenosine deaminase: add.
* Deoxyadenosine <=> Adenine. Deoxyadenosine + Orthophosphate <=> Adenine + 2-Deoxy-D-ribose 1-phosphate (R02557, EC 2.4.2.1). Catalysed by purine-nucleoside phosphorylase: deoD.

This pathway is Nucleotide metabolism - Yersinia aldovae.
KEGG pathway yal01232
Class: Pathway map

Modules complete in this genome:
* Adenine ribonucleotide biosynthesis, IMP => ADP,ATP (M00049)
* Guanine ribonucleotide biosynthesis, IMP => GDP,GTP (M00050)
* Pyrimidine ribonucleotide biosynthesis, UMP => UDP/UTP,CDP/CTP (M00052)
* Deoxyribonucleotide biosynthesis, ADP/GDP/CDP/UDP => dATP/dGTP/dCTP/dUTP (M00053)
* Pyrimidine deoxyribonucleotide biosynthesis, UDP => dTTP (M00938)
